One subsystem of Gut microbiome atlas model msp_0327, a genome-scale metabolic model of [Bacteroides] sp. CAG:545 (metagenomic species pangenome msp_0327): 4 reactions.
The model file names no subsystems; reactions are grouped by the subsystem or pathway that their identifiers have in BiGG, VMH, KEGG or MetaCyc, so a group may be only a fragment of its pathway.

1. myo-Inositol 1-phosphate phosphahydrolase, EC 3.1.3.25
   H2O + Inositol 1-phosphate -> Phosphate + H+ + L-Inositol  (cytosol)

2. myo-Inositol 4-phosphate phosphahydrolase, EC 3.1.3.25
   H2O + Inositol 4-phosphate -> Phosphate + H+ + L-Inositol  (cytosol)

3. D-myo-Inositol 1,3,4,5-tetrakisphosphate 3-phosphohydrolase, EC 3.1.3.62
   H2O + Inositol 1,3,4,5-tetrakisphosphate -> Phosphate + H+ + Ins(1,4,5)P3  (cytosol)

4. ATP:1-Phosphatidyl-1D-myo-inositol 4-phosphotransferase, EC 2.7.1.67
   ATP + 1-Phosphatidyl-myo-inositol -> ADP + Phosphatidylinositol 4-phosphate  (cytosol)

Subsystem: Inositol phosphate metabolism